Pathway: Dioxin degradation - Burkholderia thailandensis 2002721643
KEGG pathway bthl00621
Organism: Burkholderia thailandensis 2002721643 (Prokaryotes > Bacteria > Betaproteobacteria > Burkholderia)
The steps and any description are KEGG's general ones. This genome's genes are matched to them by orthology.
Class: Metabolism > Xenobiotics biodegradation and metabolism

Dioxins and dioxin-like compounds, including PCDDs, PCDFs and PCBs, are persistent organic pollutants (POPs) that are resistant to environmental degradation. However, POPs can be degraded by certain microorganisms with acquisition of a novel set of enzymes, such as biphenyl degradation by Paraburkholderia xenovorans LB400 involving four novel enzymes encoded in operon-like structures. DDT, another POP, and carbazol are also known to be degraded in similar pathways.

[Reactions]
4-Hydroxy-2-oxopentanoate => Pyruvate + Acetaldehyde. Acetaldehyde + Pyruvate <=> 4-Hydroxy-2-oxopentanoate (R00750, EC 4.1.3.39). Catalysed by 4-hydroxy 2-oxovalerate aldolase: dmpG (BG87_5697).
Acetaldehyde => Acetyl-CoA. Acetaldehyde + CoA + NAD+ <=> Acetyl-CoA + NADH + H+ (R00228, EC 1.2.1.10). Catalysed by acetaldehyde dehydrogenase: BG87_5696.
2-Hydroxymuconate <=> gamma-Oxalocrotonate (R03966, EC 5.3.2.6). Catalysed by 4-oxalocrotonate tautomerase: dmpI (BG87_4852), dmpI (BG87_5449), BG87_5715.

[Compounds on the reference map, across all species]
Pyruvate; Acetyl-CoA; Acetaldehyde; Catechol; Anthranilate; Benzoate; 2-Hydroxy-2,4-pentadienoate; Salicylate; 2-Hydroxy-6-oxo-6-phenylhexa-2,4-dienoate; 4-Chlorobenzoate; 2-Hydroxymuconate; Biphenyl-2,3-diol; 4-Chlorophenylacetate; gamma-Oxalocrotonate; 2,2',3-Trihydroxybiphenyl; 4-Hydroxy-2-oxopentanoate; 1,1-Dichloro-2,2-bis(4-chlorophenyl)ethylene; DDT; 4-Chlorobiphenyl; cis-2,3-Dihydro-2,3-dihydroxy-4'-chlorobiphenyl; 2,3-Dihydroxy-4'-chlorobiphenyl; 2-Hydroxy-6-oxo-6-(4'-chlorophenyl)-hexa-2,4-dienoate; Biphenyl; cis-2,3-Dihydro-2,3-dihydroxybiphenyl; 1,1-Dichloro-2-(dihydroxy-4'-chlorophenyl)-2-(4'-chlorophenyl)ethylene; 6-Oxo-2-hydroxy-7-(4'-chlorophenyl)-3,8,8-trichloroocta-2E,4E,7E-trienoate; 2-(4'-Chlorophenyl)-3,3-dichloropropenoate; 2,3,7,8-Tetrachlorodibenzodioxin; Dibenzofuran; 2-Hydroxy-6-oxo-6-(2-hydroxyphenyl)-hexa-2,4-dienoate; Dibenzo-p-dioxin; 2,2',3-Trihydroxydiphenylether; 2-Hydroxy-6-oxo-6-(2-hydroxyphenoxy)-hexa-2,4-dienoate; Carbazole; 2'-Aminobiphenyl-2,3-diol; 2-Hydroxy-6-oxo-(2'-aminophenyl)-hexa-2,4-dienoate; 3,4,3',4'-Tetrachlorobiphenyl; 2-Hydroxy-3-chloropenta-2,4-dienoate; 3,3',4,4',5-Pentachlorobiphenyl; 1,2,3,7,8-Pentachlorodibenzodioxin; 1,2,3,4,7,8-Hexachlorodibenzodioxin; 1,2,3,6,7,8-Hexachlorodibenzodioxin; 1,2,3,7,8,9-Hexachlorodibenzodioxin; 1,2,3,4,6,7,8-Heptachlorodibenzodioxin; 2,3,7,8-Tetrachlorodibenzofuran; 1,2,3,7,8-Pentachlorodibenzofuran; 2,3,4,7,8-Pentachlorodibenzofuran; 1,2,3,4,7,8-Hexachlorodibenzofuran; 1,2,3,7,8,9-Hexachlorodibenzofuran; 1,2,3,6,7,8-Hexachlorodibenzofuran; 2,3,4,6,7,8-Hexachlorodibenzofuran; 1,2,3,4,6,7,8-Heptachlorodibenzofuran; 1,2,3,4,7,8,9-Heptachlorodibenzofuran; 1,2,3,4,6,7,8,9-Octachlorodibenzofuran; 3,4,4',5-Tetrachlorobiphenyl; 3,4,5,3',4',5'-Hexachlorobiphenyl; 2,3,4,3',4'-Pentachlorobiphenyl; 2,3,4,4',5-Pentachlorobiphenyl; 2,3',4,4',5-Pentachlorobiphenyl; 2,3',4,4',5'-Pentachlorobiphenyl; 2,3,3',4,4',5-Hexachlorobiphenyl; 2,3,3',4,4',5'-Hexachlorobiphenyl; 2,3',4,4',5,5'-Hexachlorobiphenyl; 2,3,3',4,4',5,5'-Heptachlorobiphenyl; 1,2,3,4,6,7,8,9-Octachlorodibenzo-p-dioxin; cis-3-[2,2-Dichloro-1-(4-chlorophenyl)vinyl]-6-chlorocyclohexa-3,5-diene-1,2-diol

[Related pathways]
Citrate cycle (TCA cycle); Tyrosine metabolism; Benzoate degradation; Fluorobenzoate degradation; Pyruvate metabolism; Aminobenzoate degradation
